Alternate Carbon Metabolism in Klebsiella pneumoniae subsp pneumoniae HS11286
Subsystem of EMBL GEMs Klebsiella pneumoniae subsp pneumoniae HS11286, a genome-scale metabolic model of Klebsiella pneumoniae subsp pneumoniae HS11286. It holds 167 reactions and 191 genes.
The model file names no subsystems; reactions are grouped by the subsystem or pathway that their identifiers have in BiGG, VMH, KEGG or MetaCyc, so a group may be only a fragment of its pathway.

- H+ + NADH + 2-Dehydro-D-gluconate → D-Gluconate + NAD+ in the cytosol. 2-dehydro-D-gluconate reductase (NADH), encoded by YP_005229374.1.
- 5-Dehydro-D-gluconate + H+ + NADPH ⇌ D-Gluconate + NADP+ in the cytosol. 5-dehydro-D-gluconate reductase (EC 1.1.1.69), encoded by YP_005226665.1.
- ATP + D-Gluconate → 6-Phospho-D-gluconate + ADP + H+ in the cytosol. Gluconokinase (EC 2.7.1.12), encoded by YP_005229254.1.
- H+ + NADPH + 2-Dehydro-D-gluconate → D-Gluconate + NADP+ in the cytosol. 2-dehydro-D-gluconate reductase (NADPH) (EC 1.1.1.215), encoded by YP_005229374.1.
- H2O + 2-Hydroxyhepta-2-4-dienedioate → 2,4-Dihydroxyhept-2-enedioate in the cytosol. 2hh24dd hydratase, encoded by YP_005224930.1.
- 2,4-Dihydroxyhept-2-enedioate → Pyruvate + Succinic semialdehyde in the cytosol. 2,4-dihydroxyhept-2-ene-1,7-dioic acid aldolase (EC 4.1.2.52), encoded by YP_005224929.1.
- 2-Dehydro-3-deoxy-D-galactonate 6-phosphate ⇌ Glyceraldehyde 3-phosphate + Pyruvate in the cytosol. 2-dehydro-3-deoxy-6-phosphogalactonate aldolase (EC 4.1.2.55), encoded by YP_005224947.1 or YP_005229569.1.
- D-Tagatose 1,6-biphosphate ⇌ Dihydroxyacetone phosphate + Glyceraldehyde 3-phosphate in the cytosol. Tagatose-bisphosphate aldolase (EC 4.1.2.40), encoded by YP_005228980.1 and YP_005228984.1.
- L-Fuculose 1-phosphate ⇌ Dihydroxyacetone phosphate + L-Lactaldehyde in the cytosol. L-fuculose 1-phosphate aldolase (EC 4.1.2.17), encoded by YP_005226818.1 or YP_005228531.1.
- Glycerol 3-phosphate + NADP+ ⇌ Dihydroxyacetone phosphate + H+ + NADPH in the cytosol. Glycerol-3-phosphate dehydrogenase (NADP) (EC 1.1.1.94), encoded by YP_005229412.1.
- L-Rhamnulose 1-phosphate ⇌ Dihydroxyacetone phosphate + L-Lactaldehyde in the cytosol. Rhamnulose-1-phosphate aldolase (EC 4.1.2.19), encoded by YP_005224363.1.
- H2O + L-Lactaldehyde + NAD+ → 2 H+ + L-Lactate + NADH in the cytosol. Lactaldehyde dehydrogenase (EC 1.2.1.22), encoded by YP_005225654.1 or YP_005226704.1 or YP_005226705.1 or YP_005227495.1.
- H+ + L-Lactaldehyde + NADH ⇌ (S)-Propane-1,2-diol + NAD+ in the cytosol. Lacaldehyde reductase (S-propane-1,2-diol forming) (EC 1.1.1.77), encoded by YP_005224358.1 or YP_005226858.1 or YP_005228530.1.
- (S)-Propane-1,2-diol → H2O + Propanal in the cytosol. Propanediol dehydratase (EC 4.2.1.28), encoded by YP_005228568.1 and YP_005228569.1 and YP_005228570.1.
- H2O + NADP+ + Propanal → 2 H+ + NADPH + Propionate (n-C3:0) in the cytosol. Aldehyde dehydrogenase (propanal, NADP), encoded by YP_005228362.1.
- ATP + CoA + Propionate (n-C3:0) → ADP + Phosphate + Propanoyl-CoA in the cytosol. Acetate-CoA ligase (ADP-forming) (EC 6.2.1.13), encoded by YP_005224618.1.
- H2O + Oxaloacetate + Propanoyl-CoA → 2-Methylcitrate + CoA + H+ in the cytosol. 2-methylcitrate synthase (EC 2.3.3.5), no gene assigned.
- 2-Methylcitrate → Cis-2-Methylaconitate + H2O in the cytosol. 2-methylcitrate dehydratase (EC 4.2.1.79), no gene assigned.
- Cis-2-Methylaconitate + H2O ⇌ Methylisocitrate in the cytosol. 2-methylisocitrate dehydratase (EC 4.2.1.99), encoded by YP_005225145.1.
- Methylisocitrate ⇌ Pyruvate + Succinate in the cytosol. Methylisocitrate lyase (EC 4.1.3.30), encoded by YP_005229457.1.
- Phosphate + Propanoyl-CoA → CoA + Propanoyl phosphate in the cytosol. Phosphate acetyltransferase (EC 2.3.1.8), encoded by YP_005228055.1.
- ADP + Propanoyl phosphate ⇌ ATP + Propionate (n-C3:0) in the cytosol. Propionate kinase (EC 2.7.2.15), encoded by YP_005227600.1 or YP_005227714.1 or YP_005228585.1.
- H2O + Propanal + Ferredoxin (oxidized form 4:2) → 3 H+ + Propionate (n-C3:0) + Ferredoxin (reduced form 4:2) in the cytosol. Propanal:ferredoxin oxidoreductase, no gene assigned.
- 3-hydroxycinnamic acid + H+ + NADH + O2 → 2,3-dihydroxicinnamic acid + H2O + NAD+ in the cytosol. 3-hydroxycinnamate hydroxylase (EC 1.14.13.127), encoded by YP_005227405.1.
- 2,3-dihydroxicinnamic acid + O2 → H+ + 2-hydroxy-6-ketononatrienedioate in the cytosol. 2,3-dihydroxycinnamate 1,2-dioxygenase (EC 1.13.11.16), encoded by YP_005227403.1.
- H2O + 2-hydroxy-6-ketononatrienedioate → Fumarate + H+ + 2-Oxopent-4-enoate in the cytosol. 2-hydroxy-6-ketononotrienedioate hydrolase (EC 3.7.1.14), encoded by YP_005227402.1.
- H2O + 2-Oxopent-4-enoate → 4-Hydroxy-2-oxopentanoate in the cytosol. 2-oxopent-4-enoate hydratase (EC 4.2.1.80), encoded by YP_005224930.1 or YP_005227401.1.
- 4-Hydroxy-2-oxopentanoate → Acetaldehyde + Pyruvate in the cytosol. 4-hydroxy-2-oxopentanoate aldolase (EC 4.1.3.39), encoded by YP_005227399.1.
- Acetaldehyde + H2O + NAD+ → Acetate + 2 H+ + NADH in the cytosol. Aldehyde dehydrogenase (acetaldehyde, NAD) (EC 1.2.1.5), encoded by YP_005225654.1 or YP_005226192.1 or YP_005228727.1.
- Acetaldehyde + H2O + NADP+ → Acetate + 2 H+ + NADPH in the cytosol. Aldehyde dehydrogenase (acetaldehyde, NADP) (EC 1.2.1.5), encoded by YP_005228362.1 or YP_005228727.1.
- 3-(3-hydroxy-phenyl)propionate + H+ + NADH + O2 → 3-(2,3-Dihydroxyphenyl)propanoate + H2O + NAD+ in the cytosol. 3-(3-hydroxy-phenyl)propionate hydroxylase (EC 1.14.13.127), encoded by YP_005227405.1.
- 3-(2,3-Dihydroxyphenyl)propanoate + O2 → H+ + 2-Hydroxy-6-oxonona-2,4-diene-1,9-dioate in the cytosol. 2,3-dihydroxypheylpropionate 1,2-dioxygenase (EC 1.13.11.16), encoded by YP_005227403.1.
- H2O + 2-Hydroxy-6-oxonona-2,4-diene-1,9-dioate → H+ + 2-Oxopent-4-enoate + Succinate in the cytosol. 2-hydroxy-6-ketonona-2,4-dienedioic acid hydrolase (EC 3.7.1.14), encoded by YP_005227402.1.
- D-Ribulose 5-phosphate ⇌ D-Arabinose 5-phosphate in the cytosol. Arabinose-5-phosphate isomerase (EC 5.3.1.13), encoded by YP_005228414.1 or YP_005229046.1.
- 1,4-alpha-D-glucan → Maltohexaose in the cytosol. Alpha-amylase, encoded by YP_005227740.1.
- Maltose + Maltohexaose → D-Glucose + Maltoheptaose in the cytosol. Amylomaltase (maltohexaose) (EC 2.4.1.25), encoded by YP_005229238.1.
- D-Glucose ⇌ D-Fructose in the cytosol. Xylose isomerase (EC 5.3.1.5), encoded by YP_005224866.1 or YP_005229388.1.
- ATP + D-Fructose → ADP + D-Fructose 6-phosphate + H+ in the cytosol. Hexokinase (D-fructose:ATP) (EC 2.7.1.4), encoded by YP_005224628.1 or YP_005225375.1 or YP_005225627.1 or YP_005228451.1.
- D-Fructose 6-phosphate + H2O → D-Fructose + Phosphate in the cytosol. D-fructose 6-phosphate phosphatase, encoded by YP_005225990.1 or YP_005226010.1.
- D-Mannitol 1-phosphate + NAD+ ⇌ D-Fructose 6-phosphate + H+ + NADH in the cytosol. Mannitol-1-phosphate 5-dehydrogenase (EC 1.1.1.17), encoded by YP_005229403.1.
- D-Mannose 6-phosphate ⇌ D-Fructose 6-phosphate in the cytosol. Mannose-6-phosphate isomerase (EC 5.3.1.8), encoded by YP_005226719.1.
- NAD+ + D-Sorbitol 6-phosphate ⇌ D-Fructose 6-phosphate + H+ + NADH in the cytosol. Sorbitol-6-phosphate dehydrogenase (EC 1.1.1.140), encoded by YP_005228411.1.
- H2O + Maltoheptaose → D-Glucose + Maltohexaose in the cytosol. Maltodextrin glucosidase (maltoheptaose) (EC 3.2.1.20), encoded by YP_005225382.1 or YP_005225986.1.
- H2O + Maltohexaose → D-Glucose + Maltopentaose in the cytosol. Maltodextrin glucosidase (maltohexaose) (EC 3.2.1.20), encoded by YP_005225382.1 or YP_005225986.1.
- Maltose + Maltopentaose → D-Glucose + Maltohexaose in the cytosol. Amylomaltase (maltopentaose) (EC 2.4.1.25), encoded by YP_005229238.1.
- Maltohexaose + Phosphate ⇌ D-Glucose 1-phosphate + Maltopentaose in the cytosol. Maltodextrin phosphorylase (maltohexaose) (EC 2.4.1.1), encoded by YP_005229239.1.
- Maltopentaose + Phosphate ⇌ D-Glucose 1-phosphate + Maltotetraose in the cytosol. Maltodextrin phosphorylase (maltopentaose) (EC 2.4.1.1), encoded by YP_005229239.1.
- Maltoheptaose + Phosphate ⇌ D-Glucose 1-phosphate + Maltohexaose in the cytosol. Maltodextrin phosphorylase (maltoheptaose) (EC 2.4.1.1), encoded by YP_005229239.1.
- D-Glucose 1-phosphate ⇌ D-Glucose 6-phosphate in the cytosol. Phosphoglucomutase (EC 5.4.2.5), encoded by YP_005225844.1 or YP_005227900.1 or YP_005228396.1.
- Fructoselysine Phosphate + H2O ⇌ D-Glucose 6-phosphate + L-Lysine in the cytosol. Fructoselysine phosphate deglycase, encoded by YP_005224807.1.
- D-Glucose 6-phosphate + UDPglucose → H+ + Alpha,alpha'-Trehalose 6-phosphate + UDP in the cytosol. Alpha,alpha-trehalose-phosphate synthase (UDP-forming) (EC 2.4.1.15), encoded by YP_005227713.1.
- H2O + Alpha,alpha'-Trehalose 6-phosphate → D-Glucose 6-phosphate + D-Glucose in the cytosol. Trehalose-6-phosphate hydrolase (EC 3.2.1.93), encoded by YP_005224798.1.
- H2O + Alpha,alpha'-Trehalose 6-phosphate → Phosphate + Trehalose in the cytosol. Trehalose-phosphatase (EC 3.1.3.12), encoded by YP_005227600.1 or YP_005227714.1.
- Trehalose ⇌ Maltose in the cytosol. Maltose trehalose isomerase (EC 5.4.99.16), encoded by YP_005227103.1.
- Maltose + Maltotriose → D-Glucose + Maltotetraose in the cytosol. Amylomaltase (maltotriose) (EC 2.4.1.25), encoded by YP_005229238.1.
- Maltose + Maltotetraose → D-Glucose + Maltopentaose in the cytosol. Amylomaltase (maltotetraose) (EC 2.4.1.25), encoded by YP_005229238.1.
- H2O + Maltopentaose → D-Glucose + Maltotetraose in the cytosol. Maltodextrin glucosidase (maltopentaose) (EC 3.2.1.74), encoded by YP_005225382.1 or YP_005225986.1.
- H2O + Maltotetraose → D-Glucose + Maltotriose in the cytosol. Maltodextrin glucosidase (maltotetraose), encoded by YP_005225382.1 or YP_005225986.1.
- H2O + Maltotriose → D-Glucose + Maltose in the cytosol. Maltodextrin glucosidase (maltotriose) (EC 3.2.1.20), encoded by YP_005225382.1 or YP_005225986.1.
- H2O + Trehalose → 2 D-Glucose in the cytosol. Alpha,alpha-trehalase (EC 3.2.1.28), encoded by YP_005229324.1.
- Alpha-D-Galactose 1-phosphate + UDPglucose ⇌ D-Glucose 1-phosphate + UDPgalactose in the cytosol. UDPglucose--hexose-1-phosphate uridylyltransferase (EC 2.7.7.12), encoded by YP_005225894.1.
- UDPglucose ⇌ UDPgalactose in the cytosol. UDPglucose 4-epimerase (EC 5.1.3.2), encoded by YP_005225895.1 or YP_005226503.1.
- 1,4-alpha-D-glucan → Maltohexaose in the periplasm. Alpha-amylase (periplasm), encoded by YP_005229394.1.
- Arbutin 6-phosphate + H2O → D-Glucose 6-phosphate + Hydroquinone in the cytosol. Arbutin 6-phosphate glucohydrolase (EC 3.2.1.86), encoded by YP_005225981.1 or YP_005226516.1 or YP_005228614.1 or YP_005228698.1.
- N-acetylmuramate 6-phosphate + H2O → N-Acetyl-D-glucosamine 6-phosphate + D-Lactate in the cytosol. N-acetylmuramate 6-phosphate hydrolase (EC 4.2.1.126), encoded by YP_005229512.1.
- N-Acetyl-D-glucosamine 6-phosphate + H2O → Acetate + D-Glucosamine 6-phosphate in the cytosol. N-acetylglucosamine-6-phosphate deacetylase (EC 3.5.1.25), encoded by YP_005225831.1.
- D-Glucosamine 6-phosphate + H2O → D-Fructose 6-phosphate + Ammonium in the cytosol. Glucosamine-6-phosphate deaminase (EC 3.5.99.6), encoded by YP_005225832.1 or YP_005229591.1.
- N-Acetyl-D-mannosamine 6-phosphate ⇌ N-Acetyl-D-glucosamine 6-phosphate in the cytosol. N-acetylmannosamine 6-phosphate epimerase (EC 5.1.3.9), encoded by YP_005229066.1.
- Adenosine + H2O → Adenine + D-Ribose in the cytosol. Adenosine hydrolase (EC 3.2.2.8), encoded by YP_005225035.1.
- ATP + D-Ribose → ADP + H+ + Alpha-D-Ribose 5-phosphate in the cytosol. Ribokinase (EC 2.7.1.15), encoded by YP_005224311.1 or YP_005225388.1 or YP_005225775.1 or YP_005226941.1.
- Alpha-D-Ribose 1-phosphate ⇌ Alpha-D-Ribose 5-phosphate in the cytosol. Phosphopentomutase (EC 5.4.2, 5.4.2.2, 5.4.2.7), encoded by YP_005224992.1.
- H2O + Alpha-D-Ribose 5-phosphate → Phosphate + D-Ribose in the cytosol. Ribose 5-phosphate phosphatase, encoded by YP_005225990.1 or YP_005226010.1.
- Methanol + NAD+ ⇌ Formaldehyde + H+ + NADH in the cytosol. Alcohol dehydrogenase (methanol) (EC 1.1.1.244), encoded by YP_005226858.1.
- D-Glyceraldehyde + H+ + NADH ⇌ Glycerol + NAD+ in the cytosol. Alcohol dehydrogenase (glycerol) (EC 1.1.1.72), encoded by YP_005224358.1 or YP_005227230.1.
- Glycerol + NAD+ → Dihydroxyacetone + H+ + NADH in the cytosol. Glycerol dehydrogenase (EC 1.1.1.6), encoded by YP_005224394.1 or YP_005225756.1 or YP_005228925.1.
- Dihydroxyacetone + Phosphoenolpyruvate → Dihydroxyacetone phosphate + Pyruvate in the cytosol. Dihydroxyacetone phosphotransferase (EC 2.7.1.121), encoded by YP_005228130.1 and YP_005228131.1 and YP_005228927.1 and YP_005228928.1 and YP_005228929.1.
- ATP + Glycerol → ADP + Glycerol 3-phosphate + H+ in the cytosol. Glycerol kinase (EC 2.7.1.30), encoded by YP_005225732.1 or YP_005229477.1.
- Glycerol 3-phosphate + H2O → Glycerol + Phosphate in the cytosol. Glycerol-3-phosphatase (EC 3.1.3.21), encoded by YP_005225990.1 or YP_005226010.1 or YP_005228051.1.
- NAD+ + Butanol ⇌ Butanal + H+ + NADH in the cytosol. Alcohol dehydrogenase (butanol) (EC 1.1.1, 1.1.1.-), encoded by YP_005224358.1 or YP_005226858.1.
- Butanal + H2O + NAD+ → Butyrate (n-C4:0) + 2 H+ + NADH in the cytosol. Aldehyde dehydrogenase (butanal, NAD), encoded by YP_005225654.1.
- Acetyl-CoA + Butyrate (n-C4:0) → Acetate + Butanoyl-CoA in the cytosol. Acetyl-CoA:butyrate-CoA transferase (EC 2.8.3.8), encoded by YP_005226746.1 and YP_005227332.1.
- Butanoyl-CoA + FAD + H2O + NAD+ → Acetoacetyl-CoA + FADH2 + H+ + NADH in the cytosol. Fatty acid oxidation (Butanoyl-CoA ), encoded by YP_005224486.1 and YP_005225261.1.
- H2O + NAD+ + Phenylacetaldehyde ⇌ 2 H+ + NADH + Phenylacetic acid in the cytosol. Aldehyde dehydrogenase (phenylacetaldehyde, NAD) (EC 1.2.1.5), encoded by YP_005225654.1 or YP_005226664.1.
- ATP + CoA + Phenylacetic acid → AMP + Phenylacetyl-CoA + Diphosphate in the cytosol. Phenylacetate-CoA ligase (EC 6.2.1.30), encoded by YP_005226679.1.
- H+ + NADPH + O2 + Phenylacetyl-CoA → H2O + NADP+ + Ring 1,2-epoxyphenylacetyl-CoA in the cytosol. Ring 1,2-phenylacetyl-CoA epoxidase (NADPH), no gene assigned.
- Ring 1,2-epoxyphenylacetyl-CoA ⇌ 2-oxepin-2(3H)-ylideneacetyl-CoA in the cytosol. Ring 1,2-epoxyphenylacetyl-CoA isomerase (oxepin-CoA forming), no gene assigned.
- 2-oxepin-2(3H)-ylideneacetyl-CoA + 2 H2O + NADP+ → 3-oxo-5,6-dehydrosuberyl-CoA + 2 H+ + NADPH in the cytosol. Oxepin-CoA hydrolase/ 3-oxo-5,6-dehydrosuberyl-CoA semialdehyde dehydrogenase (NADP+), encoded by YP_005226668.1.
- 3-oxo-5,6-dehydrosuberyl-CoA + CoA → 2,3-dehydroadipyl-CoA + Acetyl-CoA in the cytosol. 3-oxo-5,6-dehydrosuberyl-CoA thiolase (EC 2.3.1.223), no gene assigned.
- 2,3-dehydroadipyl-CoA + H2O ⇌ (3S)-3-Hydroxyadipyl-CoA in the cytosol. 2,3-dehydroadipyl-CoA hydratase (EC 4.2.1.17), encoded by YP_005224486.1.
- (3S)-3-Hydroxyadipyl-CoA + NAD+ ⇌ H+ + NADH + 3-Oxoadipyl-CoA in the cytosol. 3-hydroxyadipyl-CoA dehydrogenase (NAD+) (EC 1.1.1.35), no gene assigned.
- Acetyl-CoA + Hexanoate (n-C6:0) → Acetate + Hexanoyl-CoA (n-C6:0CoA) in the cytosol. Acetyl-CoA:hexanoate-CoA transferase (EC 2.8.3.8), encoded by YP_005226746.1 and YP_005227332.1.
- Allantoate + 2 H+ + 2 H2O → CO2 + 2 Ammonium + (-)-Ureidoglycolate in the cytosol. Allantoate amidohydrolase (EC 3.5.3.9), encoded by YP_005227010.1.
- D-Altronate → 2-Dehydro-3-deoxy-D-gluconate + H2O in the cytosol. Altronate hydrolase (EC 4.2.1.7), encoded by YP_005228952.1.
- 2-Dehydro-3-deoxy-D-gluconate + ATP → 2-Dehydro-3-deoxy-D-gluconate 6-phosphate + ADP + H+ in the cytosol. 2-dehydro-3-deoxygluconokinase (EC 2.7.1.45), encoded by YP_005224628.1 or YP_005229332.1 or YP_005229372.1.
- D Arabinose ⇌ D-Ribulose in the cytosol. L-fucose isomerase (EC 5.3.1.3), encoded by YP_005228469.1 or YP_005228534.1.
- L-Arabinose ⇌ L-Ribulose in the cytosol. L-arabinose isomerase (EC 5.3.1.4), encoded by YP_005225074.1.
- ATP + L-Ribulose → ADP + H+ + L-Ribulose 5-phosphate in the cytosol. L-ribulokinase (L-ribulose) (EC 2.7.1.16), encoded by YP_005225075.1.
- L-Ribulose 5-phosphate ⇌ D-Xylulose 5-phosphate in the cytosol. L-ribulose-phosphate 4-epimerase (EC 5.1.3.4), encoded by YP_005224738.1 or YP_005225073.1.
- L-ascorbate-6-phosphate + H2O → 3-keto-L-gulonate-6-phosphate + H+ in the cytosol. L-ascorbate 6-phosphate lactonase (EC 3.1.1.-), encoded by YP_005224732.1.
- 3-keto-L-gulonate-6-phosphate + H+ → CO2 + L-Xylulose 5-phosphate in the cytosol. 3-keto-L-gulonate 6-phosphate decarboxylase (EC 4.1.1.85), encoded by YP_005224736.1.
- L-Xylulose 5-phosphate → L-Ribulose 5-phosphate in the cytosol. L-xylulose 5-phosphate 3-epimerase (EC 5.1.3.22), encoded by YP_005224737.1.
- H2O + 6pgg c → D-Glucose 6-phosphate + D-Glucose in the cytosol. 6-phospho-beta-glucosidase, encoded by YP_005225981.1 or YP_005226516.1.
- H2O + Cyclic diguanosine monophosphate → H+ + 5-Phosphoguanylyl(3->5)guanosine in the cytosol. 3,5-cyclic-nucleotide phosphodiesterase, encoded by YP_005225006.1 or YP_005226343.1 or YP_005226913.1 or YP_005227061.1 or YP_005228250.1 or YP_005229335.1.
- Cytidine + H2O → Cytosine + D-Ribose in the cytosol. Cytidine hydrolase (EC 3.2.2.8), encoded by YP_005225035.1 or YP_005227184.1.
- 2,3-diaminopropionate + H2O → 2 Ammonium + Pyruvate in the cytosol. 2,3-diaminopropionate amonnia lyase (EC 4.3.1.15), encoded by YP_005226142.1.
- Diacetylchitobiose-6-phosphate + H2O → N-Acetyl-D-glucosamine + N-Acetyl-D-glucosamine 6-phosphate in the cytosol. Diacetylchitobiose-6-phosphate hydrolase, encoded by YP_005226434.1.
- ATP + Deoxyribose → 2-Deoxy-D-ribose 5-phosphate + ADP + H+ in the cytosol. Deoxyribokinase (EC 2.7.1.15), encoded by YP_005225775.1.
- 2-Deoxy-D-ribose 5-phosphate → Acetaldehyde + Glyceraldehyde 3-phosphate in the cytosol. Deoxyribose-phosphate aldolase (EC 4.1.2.4), encoded by YP_005224990.1 or YP_005226944.1.
- 2-Deoxy-D-ribose 1-phosphate ⇌ 2-Deoxy-D-ribose 5-phosphate in the cytosol. Phosphopentomutase 2 (deoxyribose) (EC 5.4.2.7), encoded by YP_005224992.1.
- D-tartrate → H2O + Oxaloacetate in the cytosol. D(-)-tartrate dehydratase (EC 4.2.1.81), encoded by YP_005226720.1 or YP_005228496.1.
- L-Fucose ⇌ L-fuculose in the cytosol. L-fucose isomerase (EC 5.3.1.3), encoded by YP_005228534.1.
- ATP + L-fuculose → ADP + L-Fuculose 1-phosphate + H+ in the cytosol. L-fuculokinase (EC 2.7.1.51), encoded by YP_005228535.1.
- H2O + Sucrose 6-phosphate → D-Fructose + D-Glucose 6-phosphate in the cytosol. Beta-fructofuranosidase (EC 3.2.1.26), encoded by YP_005225624.1 or YP_005228626.1.
- ATP + D-Fructose 1-phosphate → ADP + D-Fructose 1,6-bisphosphate + H+ in the cytosol. Fructose-1-phosphate kinase (EC 2.7.1.56), encoded by YP_005227964.1 or YP_005228981.1.
- ATP + Fructoselysine → ADP + Fructoselysine Phosphate + H+ in the cytosol. Fructoselysine Kinase, encoded by YP_005224808.1.
- Glycerol 2-phosphate + H2O → Glycerol + Phosphate in the cytosol. Glycerol-2-phosphate phosphatase (EC 3.1.3.19), encoded by YP_005228236.1.
- Glycerol 2-phosphate + H2O → Glycerol + Phosphate in the periplasm. Glycerol 2-phosphate phosphatase (periplasmic) (EC 3.1.3.19), encoded by YP_005224579.1.
- D-Galactarate → 5-Dehydro-4-deoxy-D-glucarate + H2O in the cytosol. Galactarate dehydratase (EC 4.2.1.42), encoded by YP_005228976.1.
- 5-Dehydro-4-deoxy-D-glucarate → 2-Hydroxy-3-oxopropanoate + Pyruvate in the cytosol. 5-dehydro-4-deoxyglucarate aldolase (EC 4.1.2.20), encoded by YP_005228973.1.
- 2-Hydroxy-3-oxopropanoate + H+ + NADH ⇌ (R)-Glycerate + NAD+ in the cytosol. Tartronate semialdehyde reductase (EC 1.1.1.60), encoded by YP_005228972.1.
- L-Galactonate + NAD+ → H+ + NADH + D-Tagaturonate in the cytosol. L-galactonate oxidoreductase (EC 1.1.1.), encoded by YP_005224953.1.
- D-Galacturonate ⇌ D-Tagaturonate in the cytosol. Glucuronate isomerase (D-galacturonate) (EC 5.3.1.12), encoded by YP_005228953.1.
- D-Altronate + NAD+ ⇌ H+ + NADH + D-Tagaturonate in the cytosol. Tagaturonate reductase (EC 1.1.1.58), encoded by YP_005224954.1 or YP_005226870.1.
- D-Galactonate → 2-Dehydro-3-deoxy-D-galactonate + H2O in the cytosol. Galactonate dehydratase (EC 4.2.1.6), encoded by YP_005224947.1 or YP_005229568.1.
- 2-Dehydro-3-deoxy-D-galactonate + ATP → 2-Dehydro-3-deoxy-D-galactonate 6-phosphate + ADP + H+ in the cytosol. 2-dehydro-3-deoxygalactonokinase (EC 2.7.1.58), encoded by YP_005224946.1 or YP_005229570.1.
- Beta D-Galactose → D-Galactose in the periplasm. Aldose-1-epimerase (EC 5.1.3.3), encoded by YP_005225892.1.
- H2O + Melibiose → D-Galactose + D-Glucose in the cytosol. A-galactosidase (melibiose) (EC 3.2.1.22), encoded by YP_005224355.1 or YP_005224648.1 or YP_005225382.1 or YP_005225986.1.
- ATP + D-Galactose ⇌ ADP + Alpha-D-Galactose 1-phosphate + H+ in the cytosol. Galactokinase (EC 2.7.1.6), encoded by YP_005225893.1.
- D-Glucarate → 5-Dehydro-4-deoxy-D-glucarate + H2O in the cytosol. Glucarate dehydratase (EC 4.2.1.40), encoded by YP_005228507.1 or YP_005228508.1.
- Galactitol 1-phosphate + NAD+ ⇌ H+ + NADH + D-Tagatose 6-phosphate in the cytosol. Galactitol-1-phosphate dehydrogenase (EC 1.1.1.251, 1.1.1.), encoded by YP_005228988.1 or YP_005229061.1.
- ATP + D-Tagatose 6-phosphate → ADP + H+ + D-Tagatose 1,6-biphosphate in the cytosol. Phosphofructokinase (EC 2.7.1.56), encoded by YP_005224344.1 or YP_005224375.1 or YP_005227964.1.
- D-Glucuronate ⇌ D-Fructuronate in the cytosol. Glucuronate isomerase (D-glucuronate) (EC 5.3.1.12), encoded by YP_005228953.1.
- D-Mannonate + NAD+ ⇌ D-Fructuronate + H+ + NADH in the cytosol. Mannonate oxidoreductase (EC 1.1.1.57), encoded by YP_005226799.1 or YP_005227971.1.
- H+ + Hydroxypyruvate + NADH → (R)-Glycerate + NAD+ in the cytosol. Hydroxypyruvate reductase (NADH) (EC 1.1.1.81), encoded by YP_005225774.1 or YP_005226232.1 or YP_005229374.1.
- H+ + Hydroxypyruvate + NADPH → (R)-Glycerate + NADP+ in the cytosol. Hydroxypyruvate reductase (NADPH) (EC 1.1.1.81), encoded by YP_005226232.1 or YP_005229374.1.
- Myo-Inositol + NADP+ ⇌ H+ + NADPH + 2-Inosose in the cytosol. Ketoinositol reductase, encoded by YP_005225614.1.
- H2O + Lactose → D-Galactose + D-Glucose in the cytosol. B-galactosidase (EC 3.2.1.23), encoded by YP_005225474.1 or YP_005226827.1 or YP_005227932.1.
- H2O + Lactose → D-Galactose + D-Glucose in the periplasm. B-galactosidase (EC 3.2.1.23), encoded by YP_005227932.1.
- L-Lyxose → L-Xylulose in the cytosol. Lyxose isomerase (EC 5.3.1.-), encoded by YP_005224364.1.
- ATP + L-Xylulose → ADP + H+ + L-Xylulose 5-phosphate in the cytosol. L-xylulokinase (EC 2.7.1.53), encoded by YP_005225075.1 or YP_005225291.1.
- D-Malate + NAD+ → CO2 + NADH + Pyruvate in the cytosol. Malate decarboxylating oxidoreductase (decarboxylating) (EC 1.1.1.83), encoded by YP_005226188.1 or YP_005226457.1.
- H2O + 2(alpha-D-Mannosyl-6-phosphate)-D-glycerate → (R)-Glycerate + D-Mannose 6-phosphate in the cytosol. 2-O-alpha-mannosyl-6-phosphate-D-glycerate hydrolase (EC 3.2.1.170), no gene assigned.
- H2O + D-Mannose 6-phosphate → D-Mannose + Phosphate in the cytosol. Mannose 6-phosphate phosphatase, encoded by YP_005225990.1 or YP_005226010.1.
- ATP + D-Mannose → ADP + H+ + D-Mannose 6-phosphate in the cytosol. Hexokinase (D-mannose:ATP) (EC 2.7.1.7), no gene assigned.
- D-Mannonate → 2-Dehydro-3-deoxy-D-gluconate + H2O in the cytosol. D-mannonate hydrolyase (EC 4.2.1.8), encoded by YP_005227970.1 or YP_005229059.1.
- 2-Oxobutanoate + CoA → Formate + Propanoyl-CoA in the cytosol. 2-Oxobutanoate formate lyase (EC 2.3.1.54), encoded by YP_005227599.1 or (YP_005226110.1 and YP_005226111.1) or (YP_005226110.1 and YP_005227598.1) or (YP_005226110.1 and YP_005227599.1) or (YP_005226110.1 and YP_005226111.1 and YP_005228274.1) or (YP_005226110.1 and YP_005227598.1 and YP_005228274.1) or (YP_005226110.1 and YP_005227599.1 and YP_005228274.1).
- 2-Phosphoglycolate + H2O → Glycolate + Phosphate in the cytosol. Phosphoglycolate phosphatase (EC 3.1.3.18), encoded by YP_005226441.1 or YP_005229208.1.
- H2O + Alpha-D-Ribose 5-phosphate → Phosphate + D-Ribose in the periplasm. Ribose 5-phosphate phosphatase, encoded by YP_005224579.1.
- L-Rhamnose ⇌ L-Rhamnulose in the cytosol. L-rhamnose isomerase (EC 5.3.1.14), encoded by YP_005224364.1.
- ATP + L-Rhamnulose → ADP + H+ + L-Rhamnulose 1-phosphate in the cytosol. Rhamnulokinase (EC 2.7.1.5), encoded by YP_005224365.1.
- H2O + Sucrose → D-Fructose + D-Glucose in the cytosol. Sucrose hydrolyzing enzyme (EC 3.2.1.48), encoded by YP_005228626.1.
- 2-Oxoglutarate + O2 + Taurine → Aminoacetaldehyde + CO2 + H+ + Sulfite + Succinate in the cytosol. Taurine dioxygenase (EC 1.14.11.17), encoded by YP_005225352.1.
- H2O + Trehalose → 2 D-Glucose in the periplasm. Alpha,alpha-trehalase (periplasm) (EC 3.2.1.28), encoded by YP_005227613.1.
- H2O + UDP-N-acetyl-D-galactosamine → N-Acetyl-D-galactosamine 1-phosphate + 2 H+ + UMP in the periplasm. UDP-N-acetyl-D-galactosamine pyrophosphohydrolase (periplasm) (EC 3.6.1.45), encoded by YP_005225509.1.
- N-Acetyl-D-galactosamine 1-phosphate + H2O → N-Acetyl-D-galactosamine + Phosphate in the periplasm. N-acetyl-D-galactosamine 1-phosphatase (periplasm) (EC 3.1.3.10), no gene assigned.
- H2O + UDP-N-acetyl-D-glucosamine → N-Acetyl-D-glucosamine 1-phosphate + 2 H+ + UMP in the periplasm. UDP-N-acetyl-D-glucosamine pyrophosphohydrolase (periplasm) (EC 3.6.1.45), encoded by YP_005225509.1.
- H2O + UDPgalactose → Alpha-D-Galactose 1-phosphate + 2 H+ + UMP in the periplasm. UDPgalactose pyrophosphohydrolase (EC 3.6.1.45), encoded by YP_005225509.1.
- Alpha-D-Galactose 1-phosphate + H2O → D-Galactose + Phosphate in the periplasm. D-galactose 1-phosphatase (EC 3.1.3.94), encoded by YP_005225765.1 or YP_005226202.1.
- H2O + UDPglucose → D-Glucose 1-phosphate + 2 H+ + UMP in the periplasm. UDPglucose pyrophosphohydrolase (EC 3.6.1.9), encoded by YP_005225509.1.
- H2O + UDP-D-glucuronate → D-Glucuronate 1-phosphate + 2 H+ + UMP in the periplasm. UDP-D-glucuronate pyrophosphohydrolase (periplasm), encoded by YP_005225509.1.
- H2O + Uridine → D-Ribose + Uracil in the cytosol. Uridine hydrolase (EC 3.2.2.3), encoded by YP_005225035.1 or YP_005227184.1.
- D-Xylose ⇌ D-Xylulose in the cytosol. Xylose isomerase (EC 5.3.1.5), encoded by YP_005224866.1 or YP_005229388.1.
- ATP + D-Xylulose → ADP + H+ + D-Xylulose 5-phosphate in the cytosol. Xylulokinase (EC 2.7.1.17), encoded by YP_005225075.1 or YP_005225773.1 or YP_005226945.1 or YP_005227902.1 or YP_005229387.1.
- Gamma-glutamyl-gamma-butyraldehyde + H2O + NADP+ ⇌ Gamma-glutamyl-gamma aminobutyric acid + 2 H+ + NADPH in the cytosol. Gamma-glutamyl-gamma aminobutyric acid dehydrogenase (EC 1.2.1.-), encoded by YP_005226192.1.
- Gamma-glutamyl-gamma aminobutyric acid + H2O → 4-Aminobutanoate + L-Glutamate in the cytosol. Gamma-glutamyl-gamma-aminobutyric acid hydrolase (EC 3.5.1.94), encoded by YP_005226195.1.
- ATP + L-Glutamate + Putrescine → ADP + Gamma-glutamyl-putrescine + H+ + Phosphate in the cytosol. Gamma glutamyl putrescine synthase (EC 6.3.1.11), encoded by YP_005226196.1.
- Gamma-glutamyl-putrescine + H2O + O2 → Gamma-glutamyl-gamma-butyraldehyde + Hydrogen peroxide + Ammonium in the cytosol. Gamma glutamyl putrescine oxidase, encoded by YP_005225653.1 or YP_005226191.1.